Reactions with no subsystem in Escherichia coli str. K-12 substr. MG1655 (part 6 of 33)
Subsystem of iML1515_TGECKO (SchubertP/DeleteriousGenes), a genome-scale metabolic model of Escherichia coli str. K-12 substr. MG1655. It holds 7020 reactions and 1496 genes.

179. transformed Gibbs energy of reaction for TRPS2
   ∆rG' for R_TRPS2 <-> ∆rG' forward coupling for R_TRPS2  (cytosol)

180. reverse use variable for PSCVT
   1000 flux reverse coupling for R_PSCVT -> 1000 ∆rG' reverse coupling for R_PSCVT + simultaneous use for R_PSCVT  (cytosol)

181. transformed Gibbs energy of reaction for PSCVT
   ∆rG' for R_PSCVT + ∆rG' reverse coupling for R_PSCVT <-> ∆rG' forward coupling for R_PSCVT  (cytosol)

182. forward use variable for PSCVT
   1000 flux forward coupling for R_PSCVT -> 1000 ∆rG' forward coupling for R_PSCVT + simultaneous use for R_PSCVT  (cytosol)

183. forward use variable for G3PD5
   1000 flux forward coupling for R_G3PD5 -> 1000 ∆rG' forward coupling for R_G3PD5  (cytosol)

184. transformed Gibbs energy of reaction for G3PD5
   ∆rG' for R_G3PD5 <-> ∆rG' forward coupling for R_G3PD5  (cytosol)

185. forward use variable for G1PP
   1000 flux forward coupling for R_G1PP -> 1000 ∆rG' forward coupling for R_G1PP  (cytosol)

186. transformed Gibbs energy of reaction for G1PP
   ∆rG' for R_G1PP <-> ∆rG' forward coupling for R_G1PP  (cytosol)

187. forward use variable for PFL
   1000 flux forward coupling for R_PFL -> 1000 ∆rG' forward coupling for R_PFL  (cytosol)

188. transformed Gibbs energy of reaction for PFL
   ∆rG' for R_PFL <-> ∆rG' forward coupling for R_PFL  (cytosol)

189. forward use variable for ANS
   1000 flux forward coupling for R_ANS -> 1000 ∆rG' forward coupling for R_ANS  (cytosol)

190. transformed Gibbs energy of reaction for ANS
   ∆rG' for R_ANS <-> ∆rG' forward coupling for R_ANS  (cytosol)

191. forward use variable for FRD2
   1000 flux forward coupling for R_FRD2 -> 1000 ∆rG' forward coupling for R_FRD2  (cytosol)

192. transformed Gibbs energy of reaction for FRD2
   ∆rG' for R_FRD2 <-> ∆rG' forward coupling for R_FRD2  (cytosol)

193. forward use variable for FRD3
   1000 flux forward coupling for R_FRD3 -> 1000 ∆rG' forward coupling for R_FRD3  (cytosol)

194. transformed Gibbs energy of reaction for FRD3
   ∆rG' for R_FRD3 <-> ∆rG' forward coupling for R_FRD3  (cytosol)

195. forward use variable for ANPRT
   1000 flux forward coupling for R_ANPRT -> 1000 ∆rG' forward coupling for R_ANPRT  (cytosol)

196. transformed Gibbs energy of reaction for ANPRT
   ∆rG' for R_ANPRT <-> ∆rG' forward coupling for R_ANPRT  (cytosol)

197. forward use variable for POX
   1000 flux forward coupling for R_POX -> 1000 ∆rG' forward coupling for R_POX  (cytosol)

198. transformed Gibbs energy of reaction for POX
   ∆rG' for R_POX <-> ∆rG' forward coupling for R_POX  (cytosol)

199. forward use variable for CHORM
   1000 flux forward coupling for R_CHORM -> 1000 ∆rG' forward coupling for R_CHORM  (cytosol)

200. transformed Gibbs energy of reaction for CHORM
   ∆rG' for R_CHORM <-> ∆rG' forward coupling for R_CHORM  (cytosol)

201. reverse use variable for PTAr
   1000 flux reverse coupling for R_PTAr -> 1000 ∆rG' reverse coupling for R_PTAr + simultaneous use for R_PTAr  (cytosol)

202. transformed Gibbs energy of reaction for PTAr
   ∆rG' for R_PTAr + ∆rG' reverse coupling for R_PTAr <-> ∆rG' forward coupling for R_PTAr  (cytosol)

203. forward use variable for PTAr
   1000 flux forward coupling for R_PTAr -> 1000 ∆rG' forward coupling for R_PTAr + simultaneous use for R_PTAr  (cytosol)

204. forward use variable for CHORS
   1000 flux forward coupling for R_CHORS -> 1000 ∆rG' forward coupling for R_CHORS  (cytosol)

205. transformed Gibbs energy of reaction for CHORS
   ∆rG' for R_CHORS <-> ∆rG' forward coupling for R_CHORS  (cytosol)

206. forward use variable for IGPS
   1000 flux forward coupling for R_IGPS -> 1000 ∆rG' forward coupling for R_IGPS  (cytosol)

207. transformed Gibbs energy of reaction for IGPS
   ∆rG' for R_IGPS <-> ∆rG' forward coupling for R_IGPS  (cytosol)

208. reverse use variable for ACKr
   1000 flux reverse coupling for R_ACKr -> 1000 ∆rG' reverse coupling for R_ACKr + simultaneous use for R_ACKr  (cytosol)

209. transformed Gibbs energy of reaction for ACKr
   ∆rG' for R_ACKr + ∆rG' reverse coupling for R_ACKr <-> ∆rG' forward coupling for R_ACKr  (cytosol)

210. forward use variable for ACKr
   1000 flux forward coupling for R_ACKr -> 1000 ∆rG' forward coupling for R_ACKr + simultaneous use for R_ACKr  (cytosol)

211. forward use variable for LEUTAi
   1000 flux forward coupling for R_LEUTAi -> 1000 ∆rG' forward coupling for R_LEUTAi  (cytosol)

212. transformed Gibbs energy of reaction for LEUTAi
   ∆rG' for R_LEUTAi <-> ∆rG' forward coupling for R_LEUTAi  (cytosol)

213. forward use variable for DMATT
   1000 flux forward coupling for R_DMATT -> 1000 ∆rG' forward coupling for R_DMATT  (cytosol)

214. transformed Gibbs energy of reaction for DMATT
   ∆rG' for R_DMATT <-> ∆rG' forward coupling for R_DMATT  (cytosol)

215. forward use variable for GRTT
   1000 flux forward coupling for R_GRTT -> 1000 ∆rG' forward coupling for R_GRTT  (cytosol)

216. transformed Gibbs energy of reaction for GRTT
   ∆rG' for R_GRTT <-> ∆rG' forward coupling for R_GRTT  (cytosol)

217. reverse use variable for TMDPP
   1000 flux reverse coupling for R_TMDPP -> 1000 ∆rG' reverse coupling for R_TMDPP + simultaneous use for R_TMDPP  (cytosol)

218. transformed Gibbs energy of reaction for TMDPP
   ∆rG' for R_TMDPP + ∆rG' reverse coupling for R_TMDPP <-> ∆rG' forward coupling for R_TMDPP  (cytosol)

219. forward use variable for TMDPP
   1000 flux forward coupling for R_TMDPP -> 1000 ∆rG' forward coupling for R_TMDPP + simultaneous use for R_TMDPP  (cytosol)

220. forward use variable for MOAT
   1000 flux forward coupling for R_MOAT -> 1000 ∆rG' forward coupling for R_MOAT  (cytosol)

221. transformed Gibbs energy of reaction for MOAT
   ∆rG' for R_MOAT <-> ∆rG' forward coupling for R_MOAT  (cytosol)

222. forward use variable for UDCPDPS
   1000 flux forward coupling for R_UDCPDPS -> 1000 ∆rG' forward coupling for R_UDCPDPS  (cytosol)

223. transformed Gibbs energy of reaction for UDCPDPS
   ∆rG' for R_UDCPDPS <-> ∆rG' forward coupling for R_UDCPDPS  (cytosol)

224. reverse use variable for ECOAH6
   1000 flux reverse coupling for R_ECOAH6 -> 1000 ∆rG' reverse coupling for R_ECOAH6 + simultaneous use for R_ECOAH6  (cytosol)

225. transformed Gibbs energy of reaction for ECOAH6
   ∆rG' for R_ECOAH6 + ∆rG' reverse coupling for R_ECOAH6 <-> ∆rG' forward coupling for R_ECOAH6  (cytosol)

226. forward use variable for ECOAH6
   1000 flux forward coupling for R_ECOAH6 -> 1000 ∆rG' forward coupling for R_ECOAH6 + simultaneous use for R_ECOAH6  (cytosol)

227. forward use variable for USHD
   1000 flux forward coupling for R_USHD -> 1000 ∆rG' forward coupling for R_USHD  (cytosol)

228. transformed Gibbs energy of reaction for USHD
   ∆rG' for R_USHD <-> ∆rG' forward coupling for R_USHD  (cytosol)

229. reverse use variable for ENO
   1000 flux reverse coupling for R_ENO -> 1000 ∆rG' reverse coupling for R_ENO + simultaneous use for R_ENO  (cytosol)

230. transformed Gibbs energy of reaction for ENO
   ∆rG' for R_ENO + ∆rG' reverse coupling for R_ENO <-> ∆rG' forward coupling for R_ENO  (cytosol)

231. forward use variable for ENO
   1000 flux forward coupling for R_ENO -> 1000 ∆rG' forward coupling for R_ENO + simultaneous use for R_ENO  (cytosol)

232. reverse use variable for FBA
   1000 flux reverse coupling for R_FBA -> 1000 ∆rG' reverse coupling for R_FBA + simultaneous use for R_FBA  (cytosol)

233. transformed Gibbs energy of reaction for FBA
   ∆rG' for R_FBA + ∆rG' reverse coupling for R_FBA <-> ∆rG' forward coupling for R_FBA  (cytosol)

234. forward use variable for FBA
   1000 flux forward coupling for R_FBA -> 1000 ∆rG' forward coupling for R_FBA + simultaneous use for R_FBA  (cytosol)

235. reverse use variable for HCO3E
   1000 flux reverse coupling for R_HCO3E -> 1000 ∆rG' reverse coupling for R_HCO3E + simultaneous use for R_HCO3E  (cytosol)

236. transformed Gibbs energy of reaction for HCO3E
   ∆rG' for R_HCO3E + ∆rG' reverse coupling for R_HCO3E <-> ∆rG' forward coupling for R_HCO3E  (cytosol)

237. forward use variable for HCO3E
   1000 flux forward coupling for R_HCO3E -> 1000 ∆rG' forward coupling for R_HCO3E + simultaneous use for R_HCO3E  (cytosol)

238. forward use variable for MGSA
   1000 flux forward coupling for R_MGSA -> 1000 ∆rG' forward coupling for R_MGSA  (cytosol)

239. transformed Gibbs energy of reaction for MGSA
   ∆rG' for R_MGSA <-> ∆rG' forward coupling for R_MGSA  (cytosol)

240. reverse use variable for IMPC
   1000 flux reverse coupling for R_IMPC -> 1000 ∆rG' reverse coupling for R_IMPC + simultaneous use for R_IMPC  (cytosol)

241. transformed Gibbs energy of reaction for IMPC
   ∆rG' for R_IMPC + ∆rG' reverse coupling for R_IMPC <-> ∆rG' forward coupling for R_IMPC  (cytosol)

242. forward use variable for IMPC
   1000 flux forward coupling for R_IMPC -> 1000 ∆rG' forward coupling for R_IMPC + simultaneous use for R_IMPC  (cytosol)

243. forward use variable for IMPD
   1000 flux forward coupling for R_IMPD -> 1000 ∆rG' forward coupling for R_IMPD  (cytosol)

244. transformed Gibbs energy of reaction for IMPD
   ∆rG' for R_IMPD <-> ∆rG' forward coupling for R_IMPD  (cytosol)

245. forward use variable for PPS
   1000 flux forward coupling for R_PPS -> 1000 ∆rG' forward coupling for R_PPS  (cytosol)

246. transformed Gibbs energy of reaction for PPS
   ∆rG' for R_PPS <-> ∆rG' forward coupling for R_PPS  (cytosol)

247. reverse use variable for ECOAH4
   1000 flux reverse coupling for R_ECOAH4 -> 1000 ∆rG' reverse coupling for R_ECOAH4 + simultaneous use for R_ECOAH4  (cytosol)

248. transformed Gibbs energy of reaction for ECOAH4
   ∆rG' for R_ECOAH4 + ∆rG' reverse coupling for R_ECOAH4 <-> ∆rG' forward coupling for R_ECOAH4  (cytosol)

249. forward use variable for ECOAH4
   1000 flux forward coupling for R_ECOAH4 -> 1000 ∆rG' forward coupling for R_ECOAH4 + simultaneous use for R_ECOAH4  (cytosol)

250. forward use variable for LPADSS
   1000 flux forward coupling for R_LPADSS -> 1000 ∆rG' forward coupling for R_LPADSS  (cytosol)

251. transformed Gibbs energy of reaction for LPADSS
   ∆rG' for R_LPADSS <-> ∆rG' forward coupling for R_LPADSS  (cytosol)

252. forward use variable for TDSK
   1000 flux forward coupling for R_TDSK -> 1000 ∆rG' forward coupling for R_TDSK  (cytosol)

253. transformed Gibbs energy of reaction for TDSK
   ∆rG' for R_TDSK <-> ∆rG' forward coupling for R_TDSK  (cytosol)

254. reverse use variable for PGI
   1000 flux reverse coupling for R_PGI -> 1000 ∆rG' reverse coupling for R_PGI + simultaneous use for R_PGI  (cytosol)

255. transformed Gibbs energy of reaction for PGI
   ∆rG' for R_PGI + ∆rG' reverse coupling for R_PGI <-> ∆rG' forward coupling for R_PGI  (cytosol)

256. forward use variable for PGI
   1000 flux forward coupling for R_PGI -> 1000 ∆rG' forward coupling for R_PGI + simultaneous use for R_PGI  (cytosol)

257. forward use variable for TMPPP
   1000 flux forward coupling for R_TMPPP -> 1000 ∆rG' forward coupling for R_TMPPP  (cytosol)

258. transformed Gibbs energy of reaction for TMPPP
   ∆rG' for R_TMPPP <-> ∆rG' forward coupling for R_TMPPP  (cytosol)

259. reverse use variable for PGK
   1000 flux reverse coupling for R_PGK -> 1000 ∆rG' reverse coupling for R_PGK + simultaneous use for R_PGK  (cytosol)

260. transformed Gibbs energy of reaction for PGK
   ∆rG' for R_PGK + ∆rG' reverse coupling for R_PGK <-> ∆rG' forward coupling for R_PGK  (cytosol)

261. forward use variable for PGK
   1000 flux forward coupling for R_PGK -> 1000 ∆rG' forward coupling for R_PGK + simultaneous use for R_PGK  (cytosol)

262. forward use variable for EDA
   1000 flux forward coupling for R_EDA -> 1000 ∆rG' forward coupling for R_EDA  (cytosol)

263. transformed Gibbs energy of reaction for EDA
   ∆rG' for R_EDA <-> ∆rG' forward coupling for R_EDA  (cytosol)

264. forward use variable for NTPP1
   1000 flux forward coupling for R_NTPP1 -> 1000 ∆rG' forward coupling for R_NTPP1  (cytosol)

265. transformed Gibbs energy of reaction for NTPP1
   ∆rG' for R_NTPP1 <-> ∆rG' forward coupling for R_NTPP1  (cytosol)

266. forward use variable for URIK1
   1000 flux forward coupling for R_URIK1 -> 1000 ∆rG' forward coupling for R_URIK1  (cytosol)

267. transformed Gibbs energy of reaction for URIK1
   ∆rG' for R_URIK1 <-> ∆rG' forward coupling for R_URIK1  (cytosol)

268. forward use variable for URIK2
   1000 flux forward coupling for R_URIK2 -> 1000 ∆rG' forward coupling for R_URIK2  (cytosol)

269. transformed Gibbs energy of reaction for URIK2
   ∆rG' for R_URIK2 <-> ∆rG' forward coupling for R_URIK2  (cytosol)

270. forward use variable for NTPP2
   1000 flux forward coupling for R_NTPP2 -> 1000 ∆rG' forward coupling for R_NTPP2  (cytosol)

271. transformed Gibbs energy of reaction for NTPP2
   ∆rG' for R_NTPP2 <-> ∆rG' forward coupling for R_NTPP2  (cytosol)

272. forward use variable for PGL
   1000 flux forward coupling for R_PGL -> 1000 ∆rG' forward coupling for R_PGL  (cytosol)

273. transformed Gibbs energy of reaction for PGL
   ∆rG' for R_PGL <-> ∆rG' forward coupling for R_PGL  (cytosol)

274. forward use variable for CYTDK1
   1000 flux forward coupling for R_CYTDK1 -> 1000 ∆rG' forward coupling for R_CYTDK1  (cytosol)

275. transformed Gibbs energy of reaction for CYTDK1
   ∆rG' for R_CYTDK1 <-> ∆rG' forward coupling for R_CYTDK1  (cytosol)

276. reverse use variable for RPE
   1000 flux reverse coupling for R_RPE -> 1000 ∆rG' reverse coupling for R_RPE + simultaneous use for R_RPE  (cytosol)

277. transformed Gibbs energy of reaction for RPE
   ∆rG' for R_RPE + ∆rG' reverse coupling for R_RPE <-> ∆rG' forward coupling for R_RPE  (cytosol)

278. forward use variable for RPE
   1000 flux forward coupling for R_RPE -> 1000 ∆rG' forward coupling for R_RPE + simultaneous use for R_RPE  (cytosol)

279. forward use variable for DHQTi
   1000 flux forward coupling for R_DHQTi -> 1000 ∆rG' forward coupling for R_DHQTi  (cytosol)

280. transformed Gibbs energy of reaction for DHQTi
   ∆rG' for R_DHQTi <-> ∆rG' forward coupling for R_DHQTi  (cytosol)

281. forward use variable for IPMD
   1000 flux forward coupling for R_IPMD -> 1000 ∆rG' forward coupling for R_IPMD  (cytosol)

282. transformed Gibbs energy of reaction for IPMD
   ∆rG' for R_IPMD <-> ∆rG' forward coupling for R_IPMD  (cytosol)

283. reverse use variable for AIRC3
   1000 flux reverse coupling for R_AIRC3 -> 1000 ∆rG' reverse coupling for R_AIRC3 + simultaneous use for R_AIRC3  (cytosol)

284. transformed Gibbs energy of reaction for AIRC3
   ∆rG' for R_AIRC3 + ∆rG' reverse coupling for R_AIRC3 <-> ∆rG' forward coupling for R_AIRC3  (cytosol)

285. forward use variable for AIRC3
   1000 flux forward coupling for R_AIRC3 -> 1000 ∆rG' forward coupling for R_AIRC3 + simultaneous use for R_AIRC3  (cytosol)

286. reverse use variable for TALA
   1000 flux reverse coupling for R_TALA -> 1000 ∆rG' reverse coupling for R_TALA + simultaneous use for R_TALA  (cytosol)

287. transformed Gibbs energy of reaction for TALA
   ∆rG' for R_TALA + ∆rG' reverse coupling for R_TALA <-> ∆rG' forward coupling for R_TALA  (cytosol)

288. forward use variable for TALA
   1000 flux forward coupling for R_TALA -> 1000 ∆rG' forward coupling for R_TALA + simultaneous use for R_TALA  (cytosol)

289. reverse use variable for PUNP1
   1000 flux reverse coupling for R_PUNP1 -> 1000 ∆rG' reverse coupling for R_PUNP1 + simultaneous use for R_PUNP1  (cytosol)

290. transformed Gibbs energy of reaction for PUNP1
   ∆rG' for R_PUNP1 + ∆rG' reverse coupling for R_PUNP1 <-> ∆rG' forward coupling for R_PUNP1  (cytosol)

291. forward use variable for PUNP1
   1000 flux forward coupling for R_PUNP1 -> 1000 ∆rG' forward coupling for R_PUNP1 + simultaneous use for R_PUNP1  (cytosol)

292. reverse use variable for PUNP2
   1000 flux reverse coupling for R_PUNP2 -> 1000 ∆rG' reverse coupling for R_PUNP2 + simultaneous use for R_PUNP2  (cytosol)

293. transformed Gibbs energy of reaction for PUNP2
   ∆rG' for R_PUNP2 + ∆rG' reverse coupling for R_PUNP2 <-> ∆rG' forward coupling for R_PUNP2  (cytosol)

294. forward use variable for PUNP2
   1000 flux forward coupling for R_PUNP2 -> 1000 ∆rG' forward coupling for R_PUNP2 + simultaneous use for R_PUNP2  (cytosol)

295. reverse use variable for PUNP3
   1000 flux reverse coupling for R_PUNP3 -> 1000 ∆rG' reverse coupling for R_PUNP3 + simultaneous use for R_PUNP3  (cytosol)

296. transformed Gibbs energy of reaction for PUNP3
   ∆rG' for R_PUNP3 + ∆rG' reverse coupling for R_PUNP3 <-> ∆rG' forward coupling for R_PUNP3  (cytosol)

297. forward use variable for PUNP3
   1000 flux forward coupling for R_PUNP3 -> 1000 ∆rG' forward coupling for R_PUNP3 + simultaneous use for R_PUNP3  (cytosol)

298. reverse use variable for ADSL2r
   1000 flux reverse coupling for R_ADSL2r -> 1000 ∆rG' reverse coupling for R_ADSL2r + simultaneous use for R_ADSL2r  (cytosol)

299. transformed Gibbs energy of reaction for ADSL2r
   ∆rG' for R_ADSL2r + ∆rG' reverse coupling for R_ADSL2r <-> ∆rG' forward coupling for R_ADSL2r  (cytosol)

300. forward use variable for ADSL2r
   1000 flux forward coupling for R_ADSL2r -> 1000 ∆rG' forward coupling for R_ADSL2r + simultaneous use for R_ADSL2r  (cytosol)

301. reverse use variable for TKT1
   1000 flux reverse coupling for R_TKT1 -> 1000 ∆rG' reverse coupling for R_TKT1 + simultaneous use for R_TKT1  (cytosol)

302. transformed Gibbs energy of reaction for TKT1
   ∆rG' for R_TKT1 + ∆rG' reverse coupling for R_TKT1 <-> ∆rG' forward coupling for R_TKT1  (cytosol)

303. forward use variable for TKT1
   1000 flux forward coupling for R_TKT1 -> 1000 ∆rG' forward coupling for R_TKT1 + simultaneous use for R_TKT1  (cytosol)

304. reverse use variable for PUNP5
   1000 flux reverse coupling for R_PUNP5 -> 1000 ∆rG' reverse coupling for R_PUNP5 + simultaneous use for R_PUNP5  (cytosol)

305. transformed Gibbs energy of reaction for PUNP5
   ∆rG' for R_PUNP5 + ∆rG' reverse coupling for R_PUNP5 <-> ∆rG' forward coupling for R_PUNP5  (cytosol)

306. forward use variable for PUNP5
   1000 flux forward coupling for R_PUNP5 -> 1000 ∆rG' forward coupling for R_PUNP5 + simultaneous use for R_PUNP5  (cytosol)

307. reverse use variable for PUNP6
   1000 flux reverse coupling for R_PUNP6 -> 1000 ∆rG' reverse coupling for R_PUNP6 + simultaneous use for R_PUNP6  (cytosol)

308. transformed Gibbs energy of reaction for PUNP6
   ∆rG' for R_PUNP6 + ∆rG' reverse coupling for R_PUNP6 <-> ∆rG' forward coupling for R_PUNP6  (cytosol)

309. forward use variable for PUNP6
   1000 flux forward coupling for R_PUNP6 -> 1000 ∆rG' forward coupling for R_PUNP6 + simultaneous use for R_PUNP6  (cytosol)

310. reverse use variable for PUNP7
   1000 flux reverse coupling for R_PUNP7 -> 1000 ∆rG' reverse coupling for R_PUNP7 + simultaneous use for R_PUNP7  (cytosol)

311. transformed Gibbs energy of reaction for PUNP7
   ∆rG' for R_PUNP7 + ∆rG' reverse coupling for R_PUNP7 <-> ∆rG' forward coupling for R_PUNP7  (cytosol)

312. forward use variable for PUNP7
   1000 flux forward coupling for R_PUNP7 -> 1000 ∆rG' forward coupling for R_PUNP7 + simultaneous use for R_PUNP7  (cytosol)

313. forward use variable for G6PDA
   1000 flux forward coupling for R_G6PDA -> 1000 ∆rG' forward coupling for R_G6PDA  (cytosol)

314. transformed Gibbs energy of reaction for G6PDA
   ∆rG' for R_G6PDA <-> ∆rG' forward coupling for R_G6PDA  (cytosol)

315. reverse use variable for ALCD2x
   1000 flux reverse coupling for R_ALCD2x -> 1000 ∆rG' reverse coupling for R_ALCD2x + simultaneous use for R_ALCD2x  (cytosol)

316. transformed Gibbs energy of reaction for ALCD2x
   ∆rG' for R_ALCD2x + ∆rG' reverse coupling for R_ALCD2x <-> ∆rG' forward coupling for R_ALCD2x  (cytosol)

317. forward use variable for ALCD2x
   1000 flux forward coupling for R_ALCD2x -> 1000 ∆rG' forward coupling for R_ALCD2x + simultaneous use for R_ALCD2x  (cytosol)

318. forward use variable for ALDD2y
   1000 flux forward coupling for R_ALDD2y -> 1000 ∆rG' forward coupling for R_ALDD2y  (cytosol)

319. transformed Gibbs energy of reaction for ALDD2y
   ∆rG' for R_ALDD2y <-> ∆rG' forward coupling for R_ALDD2y  (cytosol)

320. forward use variable for TMDS
   1000 flux forward coupling for R_TMDS -> 1000 ∆rG' forward coupling for R_TMDS  (cytosol)

321. transformed Gibbs energy of reaction for TMDS
   ∆rG' for R_TMDS <-> ∆rG' forward coupling for R_TMDS  (cytosol)

322. reverse use variable for RMI
   1000 flux reverse coupling for R_RMI -> 1000 ∆rG' reverse coupling for R_RMI + simultaneous use for R_RMI  (cytosol)

323. transformed Gibbs energy of reaction for RMI
   ∆rG' for R_RMI + ∆rG' reverse coupling for R_RMI <-> ∆rG' forward coupling for R_RMI  (cytosol)

324. forward use variable for RMI
   1000 flux forward coupling for R_RMI -> 1000 ∆rG' forward coupling for R_RMI + simultaneous use for R_RMI  (cytosol)

325. forward use variable for TMDK1
   1000 flux forward coupling for R_TMDK1 -> 1000 ∆rG' forward coupling for R_TMDK1  (cytosol)

326. transformed Gibbs energy of reaction for TMDK1
   ∆rG' for R_TMDK1 <-> ∆rG' forward coupling for R_TMDK1  (cytosol)

327. reverse use variable for LYSAM
   1000 flux reverse coupling for R_LYSAM -> 1000 ∆rG' reverse coupling for R_LYSAM + simultaneous use for R_LYSAM  (cytosol)

328. transformed Gibbs energy of reaction for LYSAM
   ∆rG' for R_LYSAM + ∆rG' reverse coupling for R_LYSAM <-> ∆rG' forward coupling for R_LYSAM  (cytosol)

329. forward use variable for LYSAM
   1000 flux forward coupling for R_LYSAM -> 1000 ∆rG' forward coupling for R_LYSAM + simultaneous use for R_LYSAM  (cytosol)

330. forward use variable for PPCDC
   1000 flux forward coupling for R_PPCDC -> 1000 ∆rG' forward coupling for R_PPCDC  (cytosol)

331. transformed Gibbs energy of reaction for PPCDC
   ∆rG' for R_PPCDC <-> ∆rG' forward coupling for R_PPCDC  (cytosol)

332. forward use variable for FTHFD
   1000 flux forward coupling for R_FTHFD -> 1000 ∆rG' forward coupling for R_FTHFD  (cytosol)

333. transformed Gibbs energy of reaction for FTHFD
   ∆rG' for R_FTHFD <-> ∆rG' forward coupling for R_FTHFD  (cytosol)

334. forward use variable for DHAD1
   1000 flux forward coupling for R_DHAD1 -> 1000 ∆rG' forward coupling for R_DHAD1  (cytosol)

335. transformed Gibbs energy of reaction for DHAD1
   ∆rG' for R_DHAD1 <-> ∆rG' forward coupling for R_DHAD1  (cytosol)

336. reverse use variable for IPPMIa
   1000 flux reverse coupling for R_IPPMIa -> 1000 ∆rG' reverse coupling for R_IPPMIa + simultaneous use for R_IPPMIa  (cytosol)

337. transformed Gibbs energy of reaction for IPPMIa
   ∆rG' for R_IPPMIa + ∆rG' reverse coupling for R_IPPMIa <-> ∆rG' forward coupling for R_IPPMIa  (cytosol)

338. forward use variable for IPPMIa
   1000 flux forward coupling for R_IPPMIa -> 1000 ∆rG' forward coupling for R_IPPMIa + simultaneous use for R_IPPMIa  (cytosol)

339. forward use variable for G3PD7
   1000 flux forward coupling for R_G3PD7 -> 1000 ∆rG' forward coupling for R_G3PD7  (cytosol)

340. transformed Gibbs energy of reaction for G3PD7
   ∆rG' for R_G3PD7 <-> ∆rG' forward coupling for R_G3PD7  (cytosol)

341. forward use variable for EDD
   1000 flux forward coupling for R_EDD -> 1000 ∆rG' forward coupling for R_EDD  (cytosol)

342. transformed Gibbs energy of reaction for EDD
   ∆rG' for R_EDD <-> ∆rG' forward coupling for R_EDD  (cytosol)

343. forward use variable for NADH9
   1000 flux forward coupling for R_NADH9 -> 1000 ∆rG' forward coupling for R_NADH9  (cytosol)

344. transformed Gibbs energy of reaction for NADH9
   ∆rG' for R_NADH9 <-> ∆rG' forward coupling for R_NADH9  (cytosol)

345. forward use variable for NADH10
   1000 flux forward coupling for R_NADH10 -> 1000 ∆rG' forward coupling for R_NADH10  (cytosol)

346. transformed Gibbs energy of reaction for NADH10
   ∆rG' for R_NADH10 <-> ∆rG' forward coupling for R_NADH10  (cytosol)

347. reverse use variable for ADK4
   1000 flux reverse coupling for R_ADK4 -> 1000 ∆rG' reverse coupling for R_ADK4 + simultaneous use for R_ADK4  (cytosol)

348. transformed Gibbs energy of reaction for ADK4
   ∆rG' for R_ADK4 + ∆rG' reverse coupling for R_ADK4 <-> ∆rG' forward coupling for R_ADK4  (cytosol)

349. forward use variable for ADK4
   1000 flux forward coupling for R_ADK4 -> 1000 ∆rG' forward coupling for R_ADK4 + simultaneous use for R_ADK4  (cytosol)

350. forward use variable for INSK
   1000 flux forward coupling for R_INSK -> 1000 ∆rG' forward coupling for R_INSK  (cytosol)

351. transformed Gibbs energy of reaction for INSK
   ∆rG' for R_INSK <-> ∆rG' forward coupling for R_INSK  (cytosol)

352. reverse use variable for MDH
   1000 flux reverse coupling for R_MDH -> 1000 ∆rG' reverse coupling for R_MDH + simultaneous use for R_MDH  (cytosol)

353. transformed Gibbs energy of reaction for MDH
   ∆rG' for R_MDH + ∆rG' reverse coupling for R_MDH <-> ∆rG' forward coupling for R_MDH  (cytosol)

354. forward use variable for MDH
   1000 flux forward coupling for R_MDH -> 1000 ∆rG' forward coupling for R_MDH + simultaneous use for R_MDH  (cytosol)

355. forward use variable for ABTA
   1000 flux forward coupling for R_ABTA -> 1000 ∆rG' forward coupling for R_ABTA  (cytosol)

356. transformed Gibbs energy of reaction for ABTA
   ∆rG' for R_ABTA <-> ∆rG' forward coupling for R_ABTA  (cytosol)

357. reverse use variable for FUM
   1000 flux reverse coupling for R_FUM -> 1000 ∆rG' reverse coupling for R_FUM + simultaneous use for R_FUM  (cytosol)

358. transformed Gibbs energy of reaction for FUM
   ∆rG' for R_FUM + ∆rG' reverse coupling for R_FUM <-> ∆rG' forward coupling for R_FUM  (cytosol)

359. forward use variable for FUM
   1000 flux forward coupling for R_FUM -> 1000 ∆rG' forward coupling for R_FUM + simultaneous use for R_FUM  (cytosol)

360. forward use variable for FMNAT
   1000 flux forward coupling for R_FMNAT -> 1000 ∆rG' forward coupling for R_FMNAT  (cytosol)

361. transformed Gibbs energy of reaction for FMNAT
   ∆rG' for R_FMNAT <-> ∆rG' forward coupling for R_FMNAT  (cytosol)

362. forward use variable for PYDXNK
   1000 flux forward coupling for R_PYDXNK -> 1000 ∆rG' forward coupling for R_PYDXNK  (cytosol)

363. transformed Gibbs energy of reaction for PYDXNK
   ∆rG' for R_PYDXNK <-> ∆rG' forward coupling for R_PYDXNK  (cytosol)

364. forward use variable for PYAM5PO
   1000 flux forward coupling for R_PYAM5PO -> 1000 ∆rG' forward coupling for R_PYAM5PO  (cytosol)

365. transformed Gibbs energy of reaction for PYAM5PO
   ∆rG' for R_PYAM5PO <-> ∆rG' forward coupling for R_PYAM5PO  (cytosol)

366. forward use variable for SSALx
   1000 flux forward coupling for R_SSALx -> 1000 ∆rG' forward coupling for R_SSALx  (cytosol)

367. transformed Gibbs energy of reaction for SSALx
   ∆rG' for R_SSALx <-> ∆rG' forward coupling for R_SSALx  (cytosol)

368. forward use variable for ASPT
   1000 flux forward coupling for R_ASPT -> 1000 ∆rG' forward coupling for R_ASPT  (cytosol)

369. transformed Gibbs energy of reaction for ASPT
   ∆rG' for R_ASPT <-> ∆rG' forward coupling for R_ASPT  (cytosol)

370. reverse use variable for OHPBAT
   1000 flux reverse coupling for R_OHPBAT -> 1000 ∆rG' reverse coupling for R_OHPBAT + simultaneous use for R_OHPBAT  (cytosol)

371. transformed Gibbs energy of reaction for OHPBAT
   ∆rG' for R_OHPBAT + ∆rG' reverse coupling for R_OHPBAT <-> ∆rG' forward coupling for R_OHPBAT  (cytosol)

372. forward use variable for OHPBAT
   1000 flux forward coupling for R_OHPBAT -> 1000 ∆rG' forward coupling for R_OHPBAT + simultaneous use for R_OHPBAT  (cytosol)

373. forward use variable for SERD_L
   1000 flux forward coupling for R_SERD_L -> 1000 ∆rG' forward coupling for R_SERD_L  (cytosol)

374. transformed Gibbs energy of reaction for SERD_L
   ∆rG' for R_SERD_L <-> ∆rG' forward coupling for R_SERD_L  (cytosol)

375. forward use variable for NADDP
   1000 flux forward coupling for R_NADDP -> 1000 ∆rG' forward coupling for R_NADDP  (cytosol)

376. transformed Gibbs energy of reaction for NADDP
   ∆rG' for R_NADDP <-> ∆rG' forward coupling for R_NADDP  (cytosol)

377. forward use variable for THRD
   1000 flux forward coupling for R_THRD -> 1000 ∆rG' forward coupling for R_THRD  (cytosol)

378. transformed Gibbs energy of reaction for THRD
   ∆rG' for R_THRD <-> ∆rG' forward coupling for R_THRD  (cytosol)

379. forward use variable for HEX4
   1000 flux forward coupling for R_HEX4 -> 1000 ∆rG' forward coupling for R_HEX4  (cytosol)

380. transformed Gibbs energy of reaction for HEX4
   ∆rG' for R_HEX4 <-> ∆rG' forward coupling for R_HEX4  (cytosol)

381. forward use variable for NMNAT
   1000 flux forward coupling for R_NMNAT -> 1000 ∆rG' forward coupling for R_NMNAT  (cytosol)

382. transformed Gibbs energy of reaction for NMNAT
   ∆rG' for R_NMNAT <-> ∆rG' forward coupling for R_NMNAT  (cytosol)

383. reverse use variable for KARA1
   1000 flux reverse coupling for R_KARA1 -> 1000 ∆rG' reverse coupling for R_KARA1 + simultaneous use for R_KARA1  (cytosol)

384. transformed Gibbs energy of reaction for KARA1
   ∆rG' for R_KARA1 + ∆rG' reverse coupling for R_KARA1 <-> ∆rG' forward coupling for R_KARA1  (cytosol)

385. forward use variable for KARA1
   1000 flux forward coupling for R_KARA1 -> 1000 ∆rG' forward coupling for R_KARA1 + simultaneous use for R_KARA1  (cytosol)

386. forward use variable for HMPK1
   1000 flux forward coupling for R_HMPK1 -> 1000 ∆rG' forward coupling for R_HMPK1  (cytosol)

387. transformed Gibbs energy of reaction for HMPK1
   ∆rG' for R_HMPK1 <-> ∆rG' forward coupling for R_HMPK1  (cytosol)

388. reverse use variable for KARA2
   1000 flux reverse coupling for R_KARA2 -> 1000 ∆rG' reverse coupling for R_KARA2 + simultaneous use for R_KARA2  (cytosol)

389. transformed Gibbs energy of reaction for KARA2
   ∆rG' for R_KARA2 + ∆rG' reverse coupling for R_KARA2 <-> ∆rG' forward coupling for R_KARA2  (cytosol)

390. forward use variable for KARA2
   1000 flux forward coupling for R_KARA2 -> 1000 ∆rG' forward coupling for R_KARA2 + simultaneous use for R_KARA2  (cytosol)

391. forward use variable for ACCOAC
   1000 flux forward coupling for R_ACCOAC -> 1000 ∆rG' forward coupling for R_ACCOAC  (cytosol)

392. transformed Gibbs energy of reaction for ACCOAC
   ∆rG' for R_ACCOAC <-> ∆rG' forward coupling for R_ACCOAC  (cytosol)

393. forward use variable for NADK
   1000 flux forward coupling for R_NADK -> 1000 ∆rG' forward coupling for R_NADK  (cytosol)

394. transformed Gibbs energy of reaction for NADK
   ∆rG' for R_NADK <-> ∆rG' forward coupling for R_NADK  (cytosol)

395. forward use variable for GLXCL
   1000 flux forward coupling for R_GLXCL -> 1000 ∆rG' forward coupling for R_GLXCL  (cytosol)

396. transformed Gibbs energy of reaction for GLXCL
   ∆rG' for R_GLXCL <-> ∆rG' forward coupling for R_GLXCL  (cytosol)

397. reverse use variable for ICHORS_copy2
   1000 flux reverse coupling for R_ICHORS_copy2 -> 1000 ∆rG' reverse coupling for R_ICHORS_copy2 + simultaneous use for R_ICHORS_copy2  (cytosol)

398. transformed Gibbs energy of reaction for ICHORS_copy2
   ∆rG' for R_ICHORS_copy2 + ∆rG' reverse coupling for R_ICHORS_copy2 <-> ∆rG' forward coupling for R_ICHORS_copy2  (cytosol)

399. forward use variable for ICHORS_copy2
   1000 flux forward coupling for R_ICHORS_copy2 -> 1000 ∆rG' forward coupling for R_ICHORS_copy2 + simultaneous use for R_ICHORS_copy2  (cytosol)

400. forward use variable for SUCBZS
   1000 flux forward coupling for R_SUCBZS -> 1000 ∆rG' forward coupling for R_SUCBZS  (cytosol)

401. transformed Gibbs energy of reaction for SUCBZS
   ∆rG' for R_SUCBZS <-> ∆rG' forward coupling for R_SUCBZS  (cytosol)

402. reverse use variable for DHBD
   1000 flux reverse coupling for R_DHBD -> 1000 ∆rG' reverse coupling for R_DHBD + simultaneous use for R_DHBD  (cytosol)

403. transformed Gibbs energy of reaction for DHBD
   ∆rG' for R_DHBD + ∆rG' reverse coupling for R_DHBD <-> ∆rG' forward coupling for R_DHBD  (cytosol)

404. forward use variable for DHBD
   1000 flux forward coupling for R_DHBD -> 1000 ∆rG' forward coupling for R_DHBD + simultaneous use for R_DHBD  (cytosol)

405. forward use variable for ICHORT
   1000 flux forward coupling for R_ICHORT -> 1000 ∆rG' forward coupling for R_ICHORT  (cytosol)

406. transformed Gibbs energy of reaction for ICHORT
   ∆rG' for R_ICHORT <-> ∆rG' forward coupling for R_ICHORT  (cytosol)

407. forward use variable for RBK_L1
   1000 flux forward coupling for R_RBK_L1 -> 1000 ∆rG' forward coupling for R_RBK_L1  (cytosol)

408. transformed Gibbs energy of reaction for RBK_L1
   ∆rG' for R_RBK_L1 <-> ∆rG' forward coupling for R_RBK_L1  (cytosol)

409. reverse use variable for RBP4E
   1000 flux reverse coupling for R_RBP4E -> 1000 ∆rG' reverse coupling for R_RBP4E + simultaneous use for R_RBP4E  (cytosol)

410. transformed Gibbs energy of reaction for RBP4E
   ∆rG' for R_RBP4E + ∆rG' reverse coupling for R_RBP4E <-> ∆rG' forward coupling for R_RBP4E  (cytosol)

411. forward use variable for RBP4E
   1000 flux forward coupling for R_RBP4E -> 1000 ∆rG' forward coupling for R_RBP4E + simultaneous use for R_RBP4E  (cytosol)

412. forward use variable for TARTD
   1000 flux forward coupling for R_TARTD -> 1000 ∆rG' forward coupling for R_TARTD  (cytosol)

413. transformed Gibbs energy of reaction for TARTD
   ∆rG' for R_TARTD <-> ∆rG' forward coupling for R_TARTD  (cytosol)

414. forward use variable for NTD2
   1000 flux forward coupling for R_NTD2 -> 1000 ∆rG' forward coupling for R_NTD2  (cytosol)

415. transformed Gibbs energy of reaction for NTD2
   ∆rG' for R_NTD2 <-> ∆rG' forward coupling for R_NTD2  (cytosol)

416. forward use variable for GLCRAL
   1000 flux forward coupling for R_GLCRAL -> 1000 ∆rG' forward coupling for R_GLCRAL  (cytosol)

417. transformed Gibbs energy of reaction for GLCRAL
   ∆rG' for R_GLCRAL <-> ∆rG' forward coupling for R_GLCRAL  (cytosol)

418. forward use variable for NTD4
   1000 flux forward coupling for R_NTD4 -> 1000 ∆rG' forward coupling for R_NTD4  (cytosol)

419. transformed Gibbs energy of reaction for NTD4
   ∆rG' for R_NTD4 <-> ∆rG' forward coupling for R_NTD4  (cytosol)

420. forward use variable for NTD5
   1000 flux forward coupling for R_NTD5 -> 1000 ∆rG' forward coupling for R_NTD5  (cytosol)

421. transformed Gibbs energy of reaction for NTD5
   ∆rG' for R_NTD5 <-> ∆rG' forward coupling for R_NTD5  (cytosol)

422. forward use variable for ADMDC
   1000 flux forward coupling for R_ADMDC -> 1000 ∆rG' forward coupling for R_ADMDC  (cytosol)

423. transformed Gibbs energy of reaction for ADMDC
   ∆rG' for R_ADMDC <-> ∆rG' forward coupling for R_ADMDC  (cytosol)

424. forward use variable for AGMT
   1000 flux forward coupling for R_AGMT -> 1000 ∆rG' forward coupling for R_AGMT  (cytosol)

425. transformed Gibbs energy of reaction for AGMT
   ∆rG' for R_AGMT <-> ∆rG' forward coupling for R_AGMT  (cytosol)

426. forward use variable for NTD6
   1000 flux forward coupling for R_NTD6 -> 1000 ∆rG' forward coupling for R_NTD6  (cytosol)

427. transformed Gibbs energy of reaction for NTD6
   ∆rG' for R_NTD6 <-> ∆rG' forward coupling for R_NTD6  (cytosol)

428. forward use variable for LGTHL
   1000 flux forward coupling for R_LGTHL -> 1000 ∆rG' forward coupling for R_LGTHL  (cytosol)

429. transformed Gibbs energy of reaction for LGTHL
   ∆rG' for R_LGTHL <-> ∆rG' forward coupling for R_LGTHL  (cytosol)

430. forward use variable for PYDXPP
   1000 flux forward coupling for R_PYDXPP -> 1000 ∆rG' forward coupling for R_PYDXPP  (cytosol)

431. transformed Gibbs energy of reaction for PYDXPP
   ∆rG' for R_PYDXPP <-> ∆rG' forward coupling for R_PYDXPP  (cytosol)

432. forward use variable for PDXPP
   1000 flux forward coupling for R_PDXPP -> 1000 ∆rG' forward coupling for R_PDXPP  (cytosol)

433. transformed Gibbs energy of reaction for PDXPP
   ∆rG' for R_PDXPP <-> ∆rG' forward coupling for R_PDXPP  (cytosol)

434. forward use variable for ARGDC
   1000 flux forward coupling for R_ARGDC -> 1000 ∆rG' forward coupling for R_ARGDC  (cytosol)

435. transformed Gibbs energy of reaction for ARGDC
   ∆rG' for R_ARGDC <-> ∆rG' forward coupling for R_ARGDC  (cytosol)

436. reverse use variable for HACD6
   1000 flux reverse coupling for R_HACD6 -> 1000 ∆rG' reverse coupling for R_HACD6 + simultaneous use for R_HACD6  (cytosol)

437. transformed Gibbs energy of reaction for HACD6
   ∆rG' for R_HACD6 + ∆rG' reverse coupling for R_HACD6 <-> ∆rG' forward coupling for R_HACD6  (cytosol)

438. forward use variable for HACD6
   1000 flux forward coupling for R_HACD6 -> 1000 ∆rG' forward coupling for R_HACD6 + simultaneous use for R_HACD6  (cytosol)

439. reverse use variable for ECOAH1
   1000 flux reverse coupling for R_ECOAH1 -> 1000 ∆rG' reverse coupling for R_ECOAH1 + simultaneous use for R_ECOAH1  (cytosol)

440. transformed Gibbs energy of reaction for ECOAH1
   ∆rG' for R_ECOAH1 + ∆rG' reverse coupling for R_ECOAH1 <-> ∆rG' forward coupling for R_ECOAH1  (cytosol)

441. forward use variable for ECOAH1
   1000 flux forward coupling for R_ECOAH1 -> 1000 ∆rG' forward coupling for R_ECOAH1 + simultaneous use for R_ECOAH1  (cytosol)

442. reverse use variable for ECOAH2
   1000 flux reverse coupling for R_ECOAH2 -> 1000 ∆rG' reverse coupling for R_ECOAH2 + simultaneous use for R_ECOAH2  (cytosol)

443. transformed Gibbs energy of reaction for ECOAH2
   ∆rG' for R_ECOAH2 + ∆rG' reverse coupling for R_ECOAH2 <-> ∆rG' forward coupling for R_ECOAH2  (cytosol)

444. forward use variable for ECOAH2
   1000 flux forward coupling for R_ECOAH2 -> 1000 ∆rG' forward coupling for R_ECOAH2 + simultaneous use for R_ECOAH2  (cytosol)

445. forward use variable for ARGSS
   1000 flux forward coupling for R_ARGSS -> 1000 ∆rG' forward coupling for R_ARGSS  (cytosol)